One subsystem of Lactobacillus kefiri DSM 20587 = JCM 5818 (Tjmoutinho/Lactobacillus), a genome-scale metabolic model of Lentilactobacillus kefiri DSM 20587 = JCM 5818: 3 reactions and 8 genes.
The model file names no subsystems; reactions are grouped by the subsystem or pathway that their identifiers have in BiGG, VMH, KEGG or MetaCyc, so a group may be only a fragment of its pathway.

- NAD + 4-Hydroxy-5-phenyltetrahydro-1,3-oxazin-2-one <-> NADH + H+ + 5-Phenyl-1,3-oxazinane-2,4-dione in the cytosol. 4-hydroxy-5-phenyltetrahydro-1,3-oxazin-2-one:NAD+ oxidoreductase (EC 1.1.1.1), encoded by 1423764_._4_._peg_._1495 or 1423764_._4_._peg_._1496 or 1423764_._4_._peg_._1874 or 1423764_._4_._peg_._1875 or 1423764_._4_._peg_._3176 or 1423764_._4_._peg_._3459 or 1423764_._4_._peg_._847 or 1423764_._4_._peg_._848.
- NADH + H+ + Aldophosphamide <-> NAD + Alcophosphamide in the cytosol. alcophosphamide:NAD+ oxidoreductase (EC 1.1.1.1), encoded by 1423764_._4_._peg_._1495 or 1423764_._4_._peg_._1496 or 1423764_._4_._peg_._1874 or 1423764_._4_._peg_._1875 or 1423764_._4_._peg_._3176 or 1423764_._4_._peg_._3459 or 1423764_._4_._peg_._847 or 1423764_._4_._peg_._848.
- NAD + 2-Phenyl-1,3-propanediol monocarbamate <-> NADH + H+ + 3-Carbamoyl-2-phenylpropionaldehyde in the cytosol. 2-phenyl-1,3-propanediol monocarbamate:NAD+ oxidoreductase (EC 1.1.1.1), encoded by 1423764_._4_._peg_._1495 or 1423764_._4_._peg_._1496 or 1423764_._4_._peg_._1874 or 1423764_._4_._peg_._1875 or 1423764_._4_._peg_._3176 or 1423764_._4_._peg_._3459 or 1423764_._4_._peg_._847 or 1423764_._4_._peg_._848.

Subsystem: Drug metabolism - cytochrome P450